# Cardiolipin Biosynthesis CL(14:1(9Z)/20:1(11Z)/20:4(8Z,11Z,14Z,17Z)/20:4(8Z,11Z,14Z,17Z)) (SMP0097638, PW098661)

Organism: Drosophila melanogaster
Category: Metabolite Pathway / Metabolic

## Summary
Cardiolipin (CL) is an important component of the inner mitochondrial membrane where it constitutes about 20% of the total lipid composition. It is essential for the optimal function of numerous enzymes that are involved in mitochondrial energy metabolism (Wikipedia). Cardiolipin biosynthesis occurs mainly in the mitochondria, but there also exists an alternative synthesis route for CDP-diacylglycerol that takes place in the endoplasmic reticulum. This second route may supplement this pathway. All membrane-localized enzymes are coloured dark green in the image. First, dihydroxyacetone phosphate (or glycerone phosphate) from glycolysis is used by the cytosolic enzyme glycerol-3-phosphate dehydrogenase [NAD(+)] to synthesize sn-glycerol 3-phosphate. Second, the mitochondrial outer membrane enzyme glycerol-3-phosphate acyltransferase esterifies an acyl-group to the sn-1 position of sn-glycerol 3-phosphate to form 1-acyl-sn-glycerol 3-phosphate (lysophosphatidic acid or LPA). Third, the enzyme 1-acyl-sn-glycerol-3-phosphate acyltransferase converts LPA into phosphatidic acid (PA or 1,2-diacyl-sn-glycerol 3-phosphate) by esterifying an acyl-group to the sn-2 position of the glycerol backbone. PA is then transferred to the inner mitochondrial membrane to continue cardiolipin synthesis. Fourth, magnesium-dependent phosphatidate cytidylyltransferase catalyzes the conversion of PA into CDP-diacylglycerol. Fifth, CDP-diacylglycerol--glycerol-3-phosphate 3-phosphatidyltransferase synthesizes phosphatidylglycerophosphate (PGP). Sixth, phosphatidylglycerophosphatase and protein-tyrosine phosphatase dephosphorylates PGP to form phosphatidylglycerol (PG). Last, cardiolipin synthase catalyzes the synthesis of cardiolipin by transferring a phosphatidyl group from a second CDP-diacylglycerol to PG. It requires a divalent metal cation cofactor.

## Reactions
1. NADH + Dihydroxyacetone phosphate + Hydrogen Ion => NAD + Glycerol 3-phosphate; catalyst: Glycerol-3-phosphate dehydrogenase [NAD(+)], cytoplasmic (Gpdh)
2. Myristoleoyl-CoA + Glycerol 3-phosphate => Coenzyme A + LPA(14:1(9Z)/0:0); catalyst: BcDNA.GH07066 (mino)
3. Gondoyl-CoA + LPA(14:1(9Z)/0:0) => Coenzyme A + PA(14:1(9Z)/20:1(11Z)); catalyst: 1-acyl-sn-glycerol-3-phosphate acyltransferase (Agpat1)
4. Transport: PA(14:1(9Z)/20:1(11Z)) [Mitochondrial Outer Membrane] => PA(14:1(9Z)/20:1(11Z)) [Mitochondrial Inner Membrane]
5. Cytidine triphosphate + PA(14:1(9Z)/20:1(11Z)) => CDP-DG(14:1(9Z)/20:1(11Z)) + Pyrophosphate; catalyst: Phosphatidate cytidylyltransferase (CdsA-RA); EC 2.7.7.41
6. CDP-DG(14:1(9Z)/20:1(11Z)) + Glycerol 3-phosphate => Cytidine monophosphate + PGP(14:1(9Z)/20:1(11Z)); catalyst: CDP-diacylglycerol--glycerol-3-phosphate 3-phosphatidyltransferase (PL D); EC 2.7.8.5
7. Water + PGP(14:1(9Z)/20:1(11Z)) => PG(14:1(9Z)/20:1(11Z)) + Phosphate; catalyst: Phosphatidylglycerophosphatase and protein-tyrosine phosphatase 1 (PTPMT1)
8. PG(14:1(9Z)/20:1(11Z)) + CDP-DG(20:4(8Z,11Z,14Z,17Z)/20:4(8Z,11Z,14Z,17Z)) => Cytidine monophosphate + CL(14:1(9Z)/20:1(11Z)/20:4(8Z,11Z,14Z,17Z)/20:4(8Z,11Z,14Z,17Z)); catalyst: Probable cardiolipin synthase (CMP-forming) (CLS)

## Linked pathways
Glycolysis via Dihydroxyacetone phosphate

## Proteins
Phosphatidate cytidylyltransferase (CdsA-RA, B6IDT4); BcDNA.GH07066 (mino, Q9Y137); 1-acyl-sn-glycerol-3-phosphate acyltransferase (Agpat1, Q9VYJ4); Glycerol-3-phosphate dehydrogenase [NAD(+)], cytoplasmic (Gpdh, Q9VML0); CDP-diacylglycerol--glycerol-3-phosphate 3-phosphatidyltransferase (PL D, Q9VE36); Phosphatidylglycerophosphatase and protein-tyrosine phosphatase 1 (PTPMT1, Q9VCI6); Probable cardiolipin synthase (CMP-forming) (CLS, Q9VBN4)

## Metabolites
CDP-DG(14:1(9Z)/20:1(11Z)); CDP-DG(20:4(8Z,11Z,14Z,17Z)/20:4(8Z,11Z,14Z,17Z)); CL(14:1(9Z)/20:1(11Z)/20:4(8Z,11Z,14Z,17Z)/20:4(8Z,11Z,14Z,17Z)); Coenzyme A; Cytidine monophosphate; Cytidine triphosphate; Dihydroxyacetone phosphate; Glycerol 3-phosphate; Gondoyl-CoA; Hydrogen Ion; LPA(14:1(9Z)/0:0); Myristoleoyl-CoA; NAD; NADH; PA(14:1(9Z)/20:1(11Z)); PG(14:1(9Z)/20:1(11Z)); PGP(14:1(9Z)/20:1(11Z)); Phosphate; Pyrophosphate; Water

## References
PMID 21676256, PMID 22409430, PMID 21985965, PMID 10731132, PMID 12537568, PMID 12537572